Valine, leucine and isoleucine biosynthesis in uncultured Oscillibacter sp.
Subsystem of 876091.0 (lanl/friendlyNets), a genome-scale metabolic model of uncultured Oscillibacter sp.. It holds 9 reactions and 9 genes.
The model file names no subsystems; reactions are grouped by the subsystem or pathway that their identifiers have in BiGG, VMH, KEGG or MetaCyc, so a group may be only a fragment of its pathway.

1. acetyl-CoA:3-methyl-2-oxobutanoate C-acetyltransferase (thioester-hydrolysing, carboxymethyl-forming), EC 2.3.3.13, 4.1.3.12
   H2O + Acetyl-CoA + 3-Methyl-2-oxobutanoate -> 2-Isopropylmalate + CoA + H+  (cytosol)
   Genes: SCJ37485.1

2. 2-Isopropylmalate hydro-lyase, EC 4.2.1.33
   2-Isopropylmalate <-> H2O + 2-Isopropylmaleate  (cytosol)
   Genes: SCJ37523.1 or SCJ34849.1 or (SCJ37569.1 and (SCJ37523.1 or SCJ34849.1)) or SCJ37569.1

3. 3-Isopropylmalate hydro-lyase, EC 4.2.1.33
   3-Isopropylmalate <-> 2-Isopropylmaleate + H2O  (cytosol)
   Genes: SCJ37523.1 or SCJ34849.1 or (SCJ37569.1 and (SCJ37523.1 or SCJ34849.1)) or SCJ37569.1

4. (R)-2,3-Dihydroxy-3-methylpentanoate:NADP+ oxidoreductase (isomerizing), EC 1.1.1.86
   2,3-Dihydroxy-3-methylvalerate + NADP <-> (R)-3-Hydroxy-3-methyl-2-oxopentanoate + NADPH + H+  (cytosol)
   Genes: SCJ85655.1

5. 3-Isopropylmalate:NAD+ oxidoreductase, EC 1.1.1.85
   NAD + 3-Isopropylmalate <-> 2-isopropyl-3-oxosuccinate + NADH + H+  (cytosol)
   Genes: SCJ37605.1

6. 2-Oxo-4-methyl-3-carboxypentanoate decarboxylation
   H+ + 2-isopropyl-3-oxosuccinate -> CO2 + 4MOP  (cytosol)

7. (R)-2,3-Dihydroxy-3-methylpentanoate hydro-lyase, EC 4.2.1.9
   2,3-Dihydroxy-3-methylvalerate -> H2O + 3MOP  (cytosol)
   Genes: SCJ85648.1 or SCJ89842.1 or SCJ89436.1

8. (2R,3S)-3-methylmalate:NAD+ oxidoreductase, EC 1.1.1.85
   NADH + CO2 + 2-Oxobutyrate <-> D-erythro-3-Methylmalate + NAD  (cytosol)
   Genes: SCJ37605.1

9. (R)-2,3-Dihydroxy-3-methylbutanoate:NADP+ oxidoreductase (isomerizing), EC 1.1.1.86
   NADP + 2,3-Dihydroxy-isovalerate <-> 2-Oxo-3-hydroxyisovalerate + NADPH + H+  (cytosol)
   Genes: SCJ85655.1

Genes: SCJ37485.1, SCJ85655.1, SCJ37523.1, SCJ34849.1, SCJ37569.1, SCJ37605.1, SCJ85648.1, SCJ89842.1, SCJ89436.1